Path2Models BMID000000142465: Pantothenate and CoA biosynthesis
Organism: Nocardiopsis alba (strain ATCC BAA-2165 / BE74)
20 reactions and 19 genes.
The model assigns no subsystems; reactions are grouped by the KEGG pathway of their KEGG reaction, so a group may be only a fragment of its pathway. Arrows are two-way because the pipeline did not curate directions.

1. 5,6-Dihydrouracil amidohydrolase (MNXR1580_i), EC 3.5.2.2
   H2O + 5,6-dihydrouracil <-> H(+) + N-carbamoyl-beta-alaninate  (intracellular)
   Genes: B005_2766
   KEGG R02269

2. pyruvate:pyruvate acetaldehydetransferase (decarboxylating) (MNXR392_i), EC 2.2.1.6, 4.1.3.18
   H(+) + 2 pyruvate <-> CO(2) + 2-acetyllactate  (intracellular)
   Genes: B005_2998 or B005_2999 or B005_3816
   KEGG R00006, R00226

3. 2,3-Dihydroxy-3-methylbutanoate:NADP+ oxidoreductase (isomerizing) (MNXR3145_i), EC 1.1.1.86
   H(+) + 2-acetyllactate + NADPH <-> NADP(+) + 2,3-dihydroxy-3-methylbutanoate  (intracellular)
   Genes: B005_3000
   KEGG R03051, R04439

4. 2,3-Dihydroxy-3-methylbutanoate hydro-lyase (MNXR1535_i), EC 4.2.1.9
   2,3-dihydroxy-3-methylbutanoate <-> H2O + 3-methyl-2-oxobutanoate  (intracellular)
   Genes: B005_0526
   KEGG R01209, R04441

5. L-Valine:2-oxoglutarate aminotransferase (MNXR32586_i), EC 2.6.1.42, 2.6.1.6
   3-methyl-2-oxobutanoate + L-glutamate <-> L-valine zwitterion + 2-oxoglutarate  (intracellular)
   Genes: B005_0231 or B005_3009
   KEGG R01214

6. 5,10-Methylenetetrahydrofolate:3-methyl-2-oxobutanoate hydroxymethyltransferase (MNXR3626_i), EC 2.1.2.11
   (6R)-5,10-methylenetetrahydrofolate + H2O + 3-methyl-2-oxobutanoate <-> (6S)-5,6,7,8-tetrahydrofolate + 2-dehydropantoate  (intracellular)
   Genes: B005_0163
   KEGG R01226

7. (R)-Pantoate:NADP+ 2-oxidoreductase (MNXR1788_i), EC 1.1.1.169
   H(+) + NADPH + 2-dehydropantoate <-> NADP(+) + (R)-pantoate  (intracellular)
   Genes: B005_4221
   KEGG R02472

8. (R)-Pantoate:beta-alanine ligase (AMP-forming) (MNXR4088_i), EC 6.3.2.1
   H(+) + diphosphate(3-) + AMP + (R)-pantothenate <-> beta-alanine zwitterion + ATP + (R)-pantoate  (intracellular)
   Genes: B005_2568
   KEGG R02473

9. L-aspartate 1-carboxy-lyase (beta-alanine-forming) (MNXR855_i), EC 4.1.1.11, 4.1.1.15
   H(+) + L-aspartate(1-) <-> CO(2) + beta-alanine zwitterion  (intracellular)
   Genes: B005_2430 or B005_4114
   KEGG R00489

10. Pantothenate amidohydrolase (MNXR6078_i), EC 3.5.1.22
   H2O + (R)-pantothenate <-> beta-alanine zwitterion + (R)-pantoate  (intracellular)
   Genes: B005_2568
   KEGG R02474

11. N-[(R)-4'-Phosphopantothenoyl]-L-cysteine carboxy-lyase (MNXR4382_i), EC 4.1.1.36
   H(+) + N-[(R)-4-phosphonatopantothenoyl]-L-cysteinate <-> CO(2) + D-pantetheine 4'-phosphate  (intracellular)
   Genes: B005_0053
   KEGG R03269

12. ATP:pantothenate 4'-phosphotransferase (MNXR5843_i), EC 2.7.1.33, 2.7.1.34
   H(+) + D-pantetheine 4'-phosphate + ADP <-> pantetheine + ATP  (intracellular)
   Genes: B005_1299 or B005_2570
   KEGG R02971

13. ATP:pantetheine-4'-phosphate adenylyltransferase (MNXR4514_i), EC 2.7.7.3
   H(+) + ATP + D-pantetheine 4'-phosphate <-> diphosphate(3-) + 3'-dephospho-CoA(2-)  (intracellular)
   Genes: B005_3051
   KEGG R03035

14. ATP:dephospho-CoA 3'-phosphotransferase (MNXR1772_i), EC 2.7.1.24
   H(+) + CoA + ADP <-> ATP + 3'-dephospho-CoA(2-)  (intracellular)
   Genes: B005_3890
   KEGG R00130

15. Dephospho-CoA nucleotidohydrolase (MNXR1773_i), EC 3.6.1.9
   H2O + 3'-dephospho-CoA(2-) <-> 2 H(+) + AMP + D-pantetheine 4'-phosphate  (intracellular)
   Genes: B005_3051
   KEGG R03036

16. (R)-4'-Phosphopantothenate:L-cysteine ligase (MNXR4401_i), EC 6.3.2.5
   H(+) + diphosphate(3-) + AMP + N-[(R)-4-phosphonatopantothenoyl]-L-cysteinate <-> ATP + (R)-4'-phosphopantothenate + L-cysteine zwitterion  (intracellular)
   Genes: B005_0053
   KEGG R04230

17. (R)-4'-Phosphopantothenate:L-cysteine ligase (MNXR4400_i), EC 6.3.2.5
   (R)-4'-phosphopantothenate + L-cysteine zwitterion + CTP(3-) <-> H(+) + diphosphate(3-) + CMP + N-[(R)-4-phosphonatopantothenoyl]-L-cysteinate  (intracellular)
   Genes: B005_0053
   KEGG R04231

18. ATP:pantothenate 4'-phosphotransferase (MNXR15661_i), EC 2.7.1.33
   H(+) + N-[(R)-4-phosphonatopantothenoyl]-L-cysteinate + ADP <-> ATP + N-[(R)-pantothenoyl]-L-cysteinate  (intracellular)
   Genes: B005_1299 or B005_2570
   KEGG R04391

19. ATP:pantothenate 4'-phosphotransferase (MNXR4362_i), EC 2.7.1.33
   H(+) + (R)-4'-phosphopantothenate + ADP <-> ATP + (R)-pantothenate  (intracellular)
   Genes: B005_1299 or B005_2570
   KEGG R03018

20. CoA:apo-[acyl-carrier-protein] pantetheinephosphotransferase (MNXR35618_i), EC 2.7.8.-, 2.7.8.7
   CoA + apo-[acyl-carrier protein] <-> adenosine 3',5'-bisphosphate + holo-[acyl-carrier protein]  (intracellular)
   Genes: B005_5331
   KEGG R01625